Biosynthesis of various plant secondary metabolites - Polynucleobacter sp. SHI8
KEGG pathway poln00999
Organism: Polynucleobacter sp. SHI8 (Prokaryotes > Bacteria > Betaproteobacteria > Polynucleobacter)
Genes are placed on KEGG's reference pathway by orthology. The organism may not use every step.
Only part of this genome's gene assignments is listed here.
Class: Metabolism > Biosynthesis of other secondary metabolites

Reactions
- L-Methionine => S-Adenosyl-L-methionine. Orthophosphate + Diphosphate + S-Adenosyl-L-methionine <=> ATP + L-Methionine + H2O (R00177, EC 2.5.1.6). Catalysed by S-adenosylmethionine synthetase: metK (PSHI8_22990).
- 3-Dehydroshikimate => 3,5-Dehydroshikimate. 3-Dehydroshikimate + NADP+ <=> 3,5-Dehydroshikimate + NADPH + H+ (R12885, EC 1.1.1.25). Catalysed by shikimate dehydrogenase: aroE (PSHI8_02320).
